AGORA2 Salmonella enterica subsp enterica serovar Typhi str P stx 12: Galactose metabolism
Organism: Salmonella enterica subsp enterica serovar Typhi str P stx 12
10 reactions and 18 genes.

1. 2-dehydro-3-deoxy-6-phosphogalactonate aldolase (DDPGALA), EC 4.1.2.21
   2-Dehydro-3-deoxy-D-galactonate 6-phosphate <-> Glyceraldehyde 3-phosphate + Pyruvate  (cytosol)
   Genes: STBHUCCB_RS15855
   MetaNetX MNXR55208

2. galactose-6-phosphate isomerase (GAL6PI), EC 5.3.1.26
   6-Phospho-D-galactose <-> D-Tagatose 6-phosphate  (cytosol)
   Genes: STBHUCCB_RS00530 or WP_000151698.1
   MetaNetX MNXR55526

3. Galactitol-1-phosphate dehydrogenase (GLTPD), EC 1.1.1.251
   Galactitol 1-phosphate + NAD+ <-> H+ + NADH + D-Tagatose 6-phosphate  (cytosol)
   Genes: (STBHUCCB_RS16130 or WP_000844177.1) or (WP_000844177.1 or STBHUCCB_RS16130)
   MetaNetX MNXR2713

4. Galactokinase (GALK), EC 2.7.1.6
   ATP + D-Galactose -> ADP + D-galactopyranose 1-phosphate + H+  (cytosol)
   Genes: WP_001049364.1 or STBHUCCB_RS10775
   MetaNetX MNXR32659

5. Galactose-1-Phosphate Uridylyltransferase (GALT), EC 2.7.7.10, 2.7.7.64
   D-galactopyranose 1-phosphate + H+ + UTP <-> Diphosphate + UDP-D-galactose(2-)  (cytosol)
   Genes: WP_000187468.1 or STBHUCCB_RS10770
   Rhea 14212; KEGG R00502; MetaNetX MNXR100014

6. UDPglucose 4-Epimerase (UDPG4E), EC 5.1.3.2
   UDPglucose <-> UDP-D-galactose(2-)  (cytosol)
   Genes: STBHUCCB_RS22155 or WP_001265456.1 or STBHUCCB_RS10765 or STBHUCCB_RS03955
   KEGG R00291; MetaNetX MNXR105057

7. UDPglucose-Hexose-1-Phosphate Uridylyltransferase (UGLT), EC 2.7.7.12
   D-galactopyranose 1-phosphate + UDPglucose <-> D-Glucose 1-phosphate + UDP-D-galactose(2-)  (cytosol)
   KEGG R00955; MetaNetX MNXR105090

8. UTP-Glucose-1-Phosphate Uridylyltransferase (GALU), EC 2.7.7.9
   D-Glucose 1-phosphate + H+ + UTP <-> Diphosphate + UDPglucose  (cytosol)
   Genes: WP_000981469.1 or WP_000729450.1 or STBHUCCB_RS08480 or STBHUCCB_RS03910
   MetaNetX MNXR69105

9. galactitol-1-phosphate:NAD+ oxidoreductase (GTLPOR)
   Galactitol 1-phosphate + NAD+ <-> L-Tagatose 6-phosphate + NADH  (cytosol)
   Genes: STBHUCCB_RS16130 or WP_000844177.1

10. 1,4-Lactone hydroxyacylhydrolase (LHAH)
   1,4-Lactone + H2O <-> 4-Hydroxyacid + H+  (cytosol)
   Genes: WP_000560526.1

Genes: STBHUCCB_RS15855, STBHUCCB_RS00530, WP_000151698.1, WP_001049364.1, STBHUCCB_RS10775, WP_000187468.1, STBHUCCB_RS10770, WP_000981469.1, WP_000729450.1, STBHUCCB_RS08480, STBHUCCB_RS03910, STBHUCCB_RS16130, WP_000844177.1, WP_000560526.1, STBHUCCB_RS22155, WP_001265456.1, STBHUCCB_RS10765, STBHUCCB_RS03955